model_spneumoniaeR6 (BioSystemsUM/biomeneco): Glycerophospholipid metabolism
Organism: an organism or community that the file does not name
10 reactions and 10 genes.

reaction | equation | compartment | EC | gene rule | PMID
R01021_C3_cytop: ATP+Choline=>ADP+Cholinephosphate | ATP + Choline => Choline phosphate + ADP | cytoplasmic | 2.7.1.32 | pck | -
R00844_C3_cytop: Glyceronephosphate+NADPH+H+=>sn-Glycerol3-phosphate+NADP+ | H+ + Glycerone phosphate + NADPH => NADP+ + sn-Glycerol 3-phosphate | cytoplasmic | 1.1.1.94 | spr0218 or gpsA | -
R01801_C3_cytop: CDP-diacylglycerol+sn-Glycerol3-phosphate=>CMP+Phosphatidylglycerophosphate | CDP-diacylglycerol + sn-Glycerol 3-phosphate => CMP + Phosphatidylglycerophosphate | cytoplasmic | 2.7.8.5 | pgsA | -
R02029_C3_cytop: Phosphatidylglycerophosphate+H2O=>Phosphatidylglycerol+Orthophosphate | H2O + Phosphatidylglycerophosphate => Phosphatidylglycerol + Orthophosphate | cytoplasmic | 3.1.3.27 | spr1189 | -
R02030_C3_cytop: Phosphatidylglycerol+CDP-diacylglycerol=>Cardiolipin+CMP | CDP-diacylglycerol + Phosphatidylglycerol => CMP + Cardiolipin | cytoplasmic | - | - | -
R07390_C3_cytop: 2phosphatidylglycerol=>cardiolipin+glycerol | 2 Phosphatidylglycerol => Glycerol + Cardiolipin | cytoplasmic | - | spr0180 | -
R00842_C3_cytop: Glyceronephosphate+NADH+H+=>sn-Glycerol3-phosphate+NAD+ | NADH + H+ + Glycerone phosphate => sn-Glycerol 3-phosphate + NAD+ | cytoplasmic | 1.1.1.8, 1.1.1.94 | spr0218 or gpsA | -
R02240_C3_cytop: ATP+1,2-Diacyl-sn-glycerol=>ADP+Phosphatidate | 1,2-Diacyl-sn-glycerol + ATP => Phosphatidate + ADP | cytoplasmic | 2.7.1.107 | dgkA | -
R02239_C3_cytop: Phosphatidate+H2O=>1,2-Diacyl-sn-glycerol+Orthophosphate | H2O + Phosphatidate => 1,2-Diacyl-sn-glycerol + Orthophosphate | cytoplasmic | 3.1.3.4, 3.1.3.81 | spr1732 or spr0434 | -
R01799_C3_cytop: CTP+Phosphatidate=>Diphosphate+CDP-diacylglycerol | CTP + Phosphatidate => CDP-diacylglycerol + Diphosphate | cytoplasmic | 2.7.7.41 | cdsA | -